One subsystem of AGORA2 Bacteroides fragilis YCH46, a genome-scale metabolic model of Bacteroides fragilis YCH46, version 2.01: 192 reactions and 6 genes (part 1 of 2).

- 1-hydroxy S-ibuprofen-glucuronide + H2O => 1-hydroxy S-ibuprofen + D-glucuronate + H+ in the periplasm. 1-hydroxy S-ibuprofen beta-glucuronidase  extracellular, periplasmatic, no gene assigned.
- 1-OH-midazolam-glucuronide + H2O => 1-OH-midazolam + D-glucuronate in the periplasm. 1-OH-midazolam-glucuronide beta-glucuronidase  extracellular, periplasmatic, no gene assigned.
- 2-hydroxy-atorvastatin-acyl-glucuronide + H2O => 2-hydroxy-atorvastatin-acid / ortho-hydroxy-atorvastatin acid + D-glucuronate + H+ in the periplasm. 2-hydroxy-atorvastatin-acyl-glucuronide beta-glucuronidase  extracellular, periplasmatic, no gene assigned.
- 2-hydroxy-atorvastatin-lactone-glucuronide + H2O => 2-hydroxy-atorvastatin-lactone / ortho-hydroxy-atorvastatin lactone + D-glucuronate in the periplasm. 2-hydroxy-atorvastatin-lactone-glucuronide beta-glucuronidase  extracellular, periplasmatic, no gene assigned.
- 2-hydroxy S-ibuprofen-glucuronide + H2O => 2-hydroxy-S-ibuprofen + D-glucuronate + H+ in the periplasm. 2-hydroxy-S-ibuprofen beta-glucuronidase  extracellular, periplasmatic, no gene assigned.
- 2-Hydroxy Carbamazepine Glucuronide + H2O => 2-Hydroxycarbamazepine + D-glucuronate in the periplasm. 2-Hydroxy Carbamazepine Glucuronide beta-glucuronidase  extracellular, periplasmatic, no gene assigned.
- 2-Hydroxymetronidazole Glucuronide + H2O => 2-Hydroxymetronidazole + D-glucuronate in the periplasm. 2-Hydroxymetronidazole Glucuronide beta-glucuronidase  extracellular, periplasmatic, no gene assigned.
- 3-hydroxy S-ibuprofen-glucuronide + H2O => 3-hydroxy S-ibuprofen + D-glucuronate + H+ in the periplasm. 3-hydroxy S-ibuprofen beta-glucuronidase  extracellular, periplasmatic, no gene assigned.
- 3-Hydroxy Carbamazepine Glucuronide + H2O => 3-Hydroxycarbamazepine + D-glucuronate in the periplasm. 3-Hydroxy Carbamazepine Glucuronide beta-glucuronidase  extracellular, periplasmatic, no gene assigned.
- 3-Hydroxydesloratadine Glucuronide + H2O => 3-Hydroxydesloratadine + D-glucuronate in the periplasm. 3-Hydroxydesloratadine Glucuronide beta-glucuronidase  extracellular, periplasmatic, no gene assigned.
- 3-Hydroxy N-Desethylamiodarone Glucuronide (3-Hydroxy_MDEA_Glc) (M15) + H2O => 3-Hydroxy N-Desethylamiodarone (3-Hydroxy_MDEA) (M8) + D-glucuronate in the periplasm. 3-Hydroxy N-Desethylamiodarone Glucuronide (3-Hydroxy_MDEA_Glc) (M15) beta-glucuronidase  extracellular, periplasmatic, no gene assigned.
- 3-Hydroxymorphinan O-Glucuronide + H2O => 3-Hydroxymorphinan + D-glucuronate in the periplasm. 3-Hydroxymorphinan O-Glucuronide beta-glucuronidase  extracellular, periplasmatic, no gene assigned.
- 4-Dehydroxytempol 1-O-Glucuronide + H2O => 4-Dehydroxytempol + D-glucuronate + H+ in the periplasm. 4-Dehydroxytempol 1-O-Glucuronide beta-glucuronidase  extracellular, periplasmatic, no gene assigned.
- 4-OH-midazolam-glucuronide + H2O => 4-OH-midazolam + D-glucuronate in the periplasm. 4-OH-midazolam-glucuronide beta-glucuronidase  extracellular, periplasmatic, no gene assigned.
- 4-Hydroxydiclofenac Glucuronide + H2O => 4-Hydroxydiclofenac + D-glucuronate + H+ in the periplasm. 4-Hydroxydiclofenac Glucuronide beta-glucuronidase  extracellular, periplasmatic, no gene assigned.
- 4-Hydroxybenzyl Ketoprofen Glucuronide + H2O => 4-Hydroxybenzyl Ketoprofen + D-glucuronate + H+ in the periplasm. 4-Hydroxybenzyl Ketoprofen Glucuronide beta-glucuronidase  extracellular, periplasmatic, no gene assigned.
- 4-Hydroxy Levamisole Glucuronide + H2O => 4-Hydroxy Levamisole (M1) + D-glucuronate in the periplasm. 4-Hydroxy Levamisole Glucuronide beta-glucuronidase  extracellular, periplasmatic, no gene assigned.
- 4-Hydroxymethamphetamine Glucuronide + H2O => 4-Hydroxymethamphetamine + D-glucuronate + H+ in the periplasm. 4-Hydroxymethamphetamine Glucuronide beta-glucuronidase  extracellular, periplasmatic, no gene assigned.
- 4-Hydroxypropranolol Glucuronide + H2O => 4-Hydroxypropanolol + D-glucuronate in the periplasm. 4-Hydroxypropranolol Glucuronide beta-glucuronidase  extracellular, periplasmatic, no gene assigned.
- 4-Hydroxy Triazolam Glucuronide + H2O => 4-Hydroxytriazolam + D-glucuronate in the periplasm. 4-Hydroxy Triazolam Glucuronide beta-glucuronidase  extracellular, periplasmatic, no gene assigned.
- 4-Hydroxyvoriconazole Glucuronide + H2O => 4-Hydroxyvoriconazole + D-glucuronate + H+ in the periplasm. 4-Hydroxyvoriconazole Glucuronide beta-glucuronidase  extracellular, periplasmatic, no gene assigned.
- 5-hydroxy-fluvastatin-glucuronide + H2O => 5-hydroxy-fluvastatin + D-glucuronate in the periplasm. 5-hydroxy-fluvastatin-glucuronide beta-glucuronidase  extracellular, periplasmatic, no gene assigned.
- 5-Hydroxy-Sulfapyridine-O-Glucuronide + H2O => 5-Hydroxy-Sulfapyridine + D-glucuronate + H+ in the periplasm. 5-Hydroxy-Sulfapyridine-O-Glucuronide beta-glucuronidase  extracellular, periplasmatic, no gene assigned.
- 6-beta-OH-gliclazide-glucuronide + H2O => 6-beta-OH-gliclazide + D-glucuronate in the periplasm. 6-beta-OH-gliclazide-glucuronide beta-glucuronidase  extracellular, periplasmatic, no gene assigned.
- 6-hydroxy-fluvastatin-glucuronide + H2O => 6-hydroxy-fluvastatin + D-glucuronate in the periplasm. 6-hydroxy-fluvastatin-glucuronide beta-glucuronidase  extracellular, periplasmatic, no gene assigned.
- 7-beta-OH-gliclazide-glucuronide + H2O => 7-beta-OH-gliclazide + D-glucuronate in the periplasm. 7-beta-OH-gliclazide beta-glucuronidase  extracellular, periplasmatic, no gene assigned.
- 7-hydroxy-Efavirenz Glucuronide + H2O => 7-hydroxy-Efavirenz + D-glucuronate + H+ in the periplasm. 7-hydroxy-Efavirenz Glucuronide beta-glucuronidase  extracellular, periplasmatic, no gene assigned.
- 8,14-Dihydroxyefavirenz Glucuronide + H2O => 8,14-Dihydroxyefavirenz + D-glucuronate + H+ in the periplasm. 8 14-Dihydroxyefavirenz Glucuronide beta-glucuronidase  extracellular, periplasmatic, no gene assigned.
- 8-hydroxy-Efavirenz Glucuronide + H2O => 8-hydroxy-Efavirenz + D-glucuronate + H+ in the periplasm. 8-hydroxy-Efavirenz Glucuronide beta-glucuronidase  extracellular, periplasmatic, no gene assigned.
- Acetaminophen glucuronide + H2O => acetaminophen/ paracetamol + D-glucuronate in the periplasm. Acetaminophen glucuronide beta-glucuronidase  extracellular, periplasmatic, no gene assigned.
- Acetaminophen Glucuronide + H2O => acetaminophen/ paracetamol + D-glucuronate in the periplasm. Acetaminophen Glucuronide beta-glucuronidase  extracellular, periplasmatic, no gene assigned.
- Acetyl 4-Aminobenzoylglycine Glucuronide + H2O => Acetyl 4-Aminobenzoylglycine + D-glucuronate in the periplasm. Acetyl 4-Aminobenzoylglycine Glucuronide beta-glucuronidase  extracellular, periplasmatic, no gene assigned.
- O2 [periplasm] + R788 (Fostamatinib) [periplasm] => CO2 [periplasm] + H+ [cytosol] + phosphate [cytosol] + R406 [periplasm]. Glycerone Phosphate Phosphohydrolase (Fostamatinib), periplasmatic, no gene assigned.
- 4-Hydroxyalprazolam Glucuronide + H2O => 4-Hydroxyalprazolam + D-glucuronate in the periplasm. 4-Hydroxyalprazolam Glucuronide beta-glucuronidase  extracellular, periplasmatic, no gene assigned.
- Alpha-Hydroxyalprazolam Glucuronide + H2O => Alpha-Hydroxyalprazolam + D-glucuronate in the periplasm. Alpha-Hydroxyalprazolam Glucuronide beta-glucuronidase  extracellular, periplasmatic, no gene assigned.
- Desmethylalfentanil Glucuronide (AM14 Glucuronide) + H2O => Desmethylalfentanil (AM14) + D-glucuronate + H+ in the periplasm. Desmethylalfentanil Glucuronide (AM14 Glucuronide) beta-glucuronidase  extracellular, periplasmatic, no gene assigned.
- AM1c-glucuronide (cyclosporine) + H2O => AM1c (cyclosporine) + D-glucuronate in the periplasm. AM1c-glucuronide (cyclosporine) beta-glucuronidase  extracellular, periplasmatic, no gene assigned.
- N-(4-Hydroxyphenyl)Propanamide Glucuronide (AM5 Glucuronide) + H2O => N-(4-Hydroxyphenyl)Propanamide (AM5) + D-glucuronate + H+ in the periplasm. N-(4-Hydroxyphenyl)Propanamide Glucuronide (AM5 Glucuronide) beta-glucuronidase  extracellular, periplasmatic, no gene assigned.
- Desmethylnoralfentanil Glucuronide (AM6 Glucuronide) + H2O => Desmethylnoralfentanil (AM6) + D-glucuronate + H+ in the periplasm. Desmethylnoralfentanil Glucuronide (AM6 Glucuronide) beta-glucuronidase  extracellular, periplasmatic, no gene assigned.
- Carboxylamiodarone Glucuronide (M19) + H2O => Carboxylamiodarone (M12) + D-glucuronate + H+ in the periplasm. Carboxylamiodarone Glucuronide (M19) beta-glucuronidase  extracellular, periplasmatic, no gene assigned.
- Amiodarone Glucuronide (M16) + H2O => Amiodarone + D-glucuronate + H+ in the periplasm. Amiodarone Glucuronide (M16) beta-glucuronidase  extracellular, periplasmatic, no gene assigned.
- Amantadine M6 Glucuronide + H2O => Oxidation Product Of M3 M6 + D-glucuronate in the periplasm. Amantadine M6 Glucuronide beta-glucuronidase  extracellular, periplasmatic, no gene assigned.
- 4-Aminobenzoylglycine Glucuronide + H2O => 4-Aminobenzoylglycine + D-glucuronate in the periplasm. 4-Aminobenzoylglycine Glucuronide beta-glucuronidase  extracellular, periplasmatic, no gene assigned.
- atorvastatin-acyl-glucuronide / G2 => atorvastatin-lactone + D-glucuronate in the periplasm. atorvastatin-acyl-glucuronide / G2 beta-glucuronidase  extracellular, periplasmatic, no gene assigned.
- atorvastatin-ether-glucuronide -G1 + 2 H2O => atorvastatin-acid + 2 D-glucuronate in the periplasm. atorvastatin-ether-glucuronide -G1 beta-glucuronidase  extracellular, periplasmatic, no gene assigned.
- atorvastatin-lactone-ether-glucuronide / G3 + H2O => atorvastatin-lactone + D-glucuronate in the periplasm. atorvastatin-lactone-ether-glucuronide / G3 beta-glucuronidase  extracellular, periplasmatic, no gene assigned.
- Bis-(P-Hydroxy-Phenyl)-Pyridyl-2-Methane Glucuronide + H2O => (Bis-(P-Hydroxyphenyl)-Pyridyl-2-Methane + D-glucuronate + H+ in the periplasm. Bis-(P-Hydroxy-Phenyl)-Pyridyl-2-Methane Glucuronide beta-glucuronidase  extracellular, periplasmatic, no gene assigned.
- BILR M10 + H2O => BILR 355 + D-glucuronate + H+ in the periplasm. BILR M10 beta-glucuronidase  extracellular, periplasmatic, no gene assigned.
- BILR M12 + H2O => BILR M7 + D-glucuronate + H+ in the periplasm. BILR M12 beta-glucuronidase  extracellular, periplasmatic, no gene assigned.
- BILR M15 + H2O => BILR M14 + D-glucuronate + H+ in the periplasm. BILR M15 beta-glucuronidase  extracellular, periplasmatic, no gene assigned.
- BILR M16 + H2O => BILR 355 + D-glucuronate + H+ in the periplasm. BILR M16 beta-glucuronidase  extracellular, periplasmatic, no gene assigned.
- Bosentan Glucuronide + H2O => Bosentan + D-glucuronate + H+ in the periplasm. Bosentan Glucuronide beta-glucuronidase  extracellular, periplasmatic, no gene assigned.
- Balsalazide + 2 H+ + 2 NADPH <=> 5-Aminosalicylic Acid (Mesalamine) + 4-Aminobenzoyl-Beta-Alanine + 2 NADP+ in the cytosol. Balsalazide Microbiota azo-reduction (NADP), encoded by AzoC_Cp.
- Balsalazide + 2 H+ + 2 NADH <=> 5-Aminosalicylic Acid (Mesalamine) + 4-Aminobenzoyl-Beta-Alanine + 2 NAD+ in the cytosol. Balsalazide Microbiota azo-reduction (NAD), encoded by AzoC_Cp.
- 2 H+ + 2 NADPH + Olsalazine <=> 2 5-Aminosalicylic Acid (Mesalamine) + 2 NADP+ in the cytosol. Olsalazine Microbiota azo-reduction (NADP), encoded by AzoC_Cp.
- 2 H+ + 2 NADH + Olsalazine <=> 2 5-Aminosalicylic Acid (Mesalamine) + 2 NAD+ in the cytosol. Olsalazine Microbiota azo-reduction (NAD), encoded by AzoC_Cp.
- 3 H+ + 2 NADPH + Sulfasalazine <=> 5-Aminosalicylic Acid (Mesalamine) + 2 NADP+ + Sulfapyridine in the cytosol. Sulfasalazine Microbiota azo-reduction (NADP), encoded by AzoC_Cp.
- 3 H+ + 2 NADH + Sulfasalazine <=> 5-Aminosalicylic Acid (Mesalamine) + 2 NAD+ + Sulfapyridine in the cytosol. Sulfasalazine Microbiota azo-reduction (NAD), encoded by AzoC_Cp.
- Benzoic Acid Glucuronide + H2O => benzoate + D-glucuronate + H+ in the periplasm. Benzoic acid glucuronide beta-glucuronidase  extracellular, periplasmatic, no gene assigned.
- Chloramphenicol + H+ + NADPH <=> H2O + NADP+ + Nitrosochloramphenicol in the cytosol. Chloramphenicol Microbiota nitroreduction, encoded by 295405.11.3044.peg or 295405.11.3351.peg or 295405.11.664.peg.
- S-carboxy ibuprofen glucuronide + H2O => S-carboxy ibuprofen + D-glucuronate + H+ in the periplasm. S-carboxy ibuprofen beta-glucuronidase  extracellular, periplasmatic, no gene assigned.
- Carbamazepine Glucuronide + H2O => Carbamazepine + D-glucuronate in the periplasm. Carbamazepine Glucuronide beta-glucuronidase  extracellular, periplasmatic, no gene assigned.
- CD6168 Glucuronide + H2O => CD6168 + D-glucuronate + 2 H+ in the periplasm. CD6168 Glucuronide beta-glucuronidase  extracellular, periplasmatic, no gene assigned.
- Chloramphenicol 3-Glucuronide + H2O => Chloramphenicol + D-glucuronate in the periplasm. Chloramphenicol 3-Glucuronide beta-glucuronidase  extracellular, periplasmatic, no gene assigned.
- Carboxycelecoxib Glucuronide + H2O => Carboxycelecoxib + D-glucuronate + H+ in the periplasm. Carboxycelecoxib Glucuronide beta-glucuronidase  extracellular, periplasmatic, no gene assigned.
- Celecoxib Glucuronide + H2O => Celecoxib + D-glucuronate in the periplasm. Celecoxib Glucuronide beta-glucuronidase  extracellular, periplasmatic, no gene assigned.
- Clopidogrel Acyl-Beta-D-Glucuronide + H2O => Clopidogrel Carboxylic Acid + D-glucuronate in the periplasm. Clopidogrel Acyl-Beta-D-Glucuronide beta-glucuronidase  extracellular, periplasmatic, no gene assigned.
- cerivastatin-M1-glucuronide + H2O => cerivastatin-M1 + D-glucuronate in the periplasm. cerivastatin-M1-glucuronide beta-glucuronidase  extracellular, periplasmatic, no gene assigned.
- cerivastatin-M23-glucuronide + H2O => cerivastatin-M23 + D-glucuronate in the periplasm. cerivastatin-M23-glucuronide beta-glucuronidase  extracellular, periplasmatic, no gene assigned.
- Clonazepam + 3 H+ + 3 NADPH <=> 7-Aminoclonazepam + 2 H2O + 3 NADP+ in the cytosol. Clonazepam Microbiota nitroreduction, encoded by 295405.11.3044.peg or 295405.11.3351.peg or 295405.11.664.peg.
- Deaminated Amiodarone Glucuronide (M14) + H2O => Deaminated Amiodarone (M5) + D-glucuronate in the periplasm. Deaminated Amiodarone Glucuronide (M14) beta-glucuronidase  extracellular, periplasmatic, no gene assigned.
- Diclofenac Acyl Glucuronide + H2O => Diclofenac + D-glucuronate + H+ in the periplasm. Diclofenac Acyl Glucuronide beta-glucuronidase  extracellular, periplasmatic, no gene assigned.
- Di-N-Desethylamiodarone Glucuronide Conjugate (DDEA_Glc) + H2O => Di-N-Desethylamiodarone (DDEA) + D-glucuronate in the periplasm. Di-N-Desethylamiodarone Glucuronide Conjugate (DDEA_Glc) beta-glucuronidase  extracellular, periplasmatic, no gene assigned.
- Desmethylastemozole Glucuronide + H2O => Desmethylastemizole + D-glucuronate in the periplasm. Desmethylastemozole Glucuronide beta-glucuronidase  extracellular, periplasmatic, no gene assigned.
- Gemcitabine + H2O + H+ => 2,2-Difluorodeoxyuridine + Ammonium in the cytosol. Cytidine Deaminase (Gemcitabine), encoded by 295405.11.1459.peg.
- Digoxin 16-Glucuronide + H2O => Digoxin + D-glucuronate + H+ in the periplasm. Digoxin 16-Glucuronide beta-glucuronidase  extracellular, periplasmatic, no gene assigned.
- Deleobuvir Glucuronide + H2O => Deleobuvir + D-glucuronate + 2 H+ in the periplasm. Deleobuvir Glucuronide beta-glucuronidase  extracellular, periplasmatic, no gene assigned.
- Donepezil Metabolite M11 + H2O => 6-O-Desmethyldonepezil + D-glucuronate in the periplasm. Donepezil Metabolite M11 beta-glucuronidase  extracellular, periplasmatic, no gene assigned.
- Donepezil Metabolite M12 + H2O => 5-O-Desmethyl Donepezil + D-glucuronate in the periplasm. Donepezil Metabolite M12 beta-glucuronidase  extracellular, periplasmatic, no gene assigned.
- Donepezil Metabolite M13 + H2O => Donepezil Metabolite M9 + D-glucuronate in the periplasm. Donepezil Metabolite M13 beta-glucuronidase  extracellular, periplasmatic, no gene assigned.
- Donepezil Metabolite M14 + H2O => Donepezil Metabolite M9 + D-glucuronate in the periplasm. Donepezil Metabolite M14 beta-glucuronidase  extracellular, periplasmatic, no gene assigned.
- Etravarine Dihydroxylated Glucuronide + H2O => Etravarine Dihydroxylated (M4, M5, M6) + D-glucuronate + H+ in the periplasm. Etravarine Dihydroxylated Glucuronide beta-glucuronidase  extracellular, periplasmatic, no gene assigned.
- Dihydroxyvoriconazole Glucuronide + H2O => Dihydroxyvoriconazole + D-glucuronate + H+ in the periplasm. Dihydroxyvoriconazole Glucuronide beta-glucuronidase  extracellular, periplasmatic, no gene assigned.
- Dextrorphan O-Glucuronide + H2O => Dextrorphan + D-glucuronate + H+ in the periplasm. Dextrorphan O-Glucuronide beta-glucuronidase  extracellular, periplasmatic, no gene assigned.
- Efavirenz Glucuronide + H2O => Efavirenz + D-glucuronate + H+ in the periplasm. Efavirenz Glucuronide beta-glucuronidase  extracellular, periplasmatic, no gene assigned.
- Eltrombopag Glucuronide (M2) + H2O => Eltrombopag + D-glucuronate + H+ in the periplasm. Eltrombopag Glucuronide (M2) beta-glucuronidase  extracellular, periplasmatic, no gene assigned.
- Eltrombopag M4 (Glucuronide Conjugate) + H2O => D-glucuronate + H+ + Sb_Y (Intermediate Of M4) in the periplasm. Eltrombopag M4 (Glucuronide Conjugate) beta-glucuronidase  extracellular, periplasmatic, no gene assigned.
- 17beta-estradiol 3-glucosiduronic acid + H2O => Estradiol c + D-glucuronate + H+ in the periplasm. Estradiol-17-glucuronide beta-glucuronidase  extracellular, periplasmatic, no gene assigned.
- 16-Glucuronide-estriol + H2O => Estriol c + D-glucuronate + H+ in the periplasm. Estriol-16-glucuronide beta-glucuronidase  extracellular, periplasmatic, no gene assigned.
- estrone 3-glucosiduronic acid + H2O => Estrone cytosol + D-glucuronate + H+ in the periplasm. Estrone-3-glucuronide beta-glucuronidase  extracellular, periplasmatic, no gene assigned.
- Ezetimibe Glucuronide + H2O => Ezetimibe + D-glucuronate in the periplasm. Ezetimibe Glucuronide beta-glucuronidase  extracellular, periplasmatic, no gene assigned.
- fluvstatin-glucuronide + H2O => fluvastatin + D-glucuronate in the periplasm. fluvstatin-glucuronide beta-glucuronidase  extracellular, periplasmatic, no gene assigned.
- des-isopropyl-dihydro-fluvastatin-tetranor-glucuronide + H2O => des-isopropyl-dihydro-fluvastatin-tetranor + D-glucuronate in the periplasm. des-isopropyl-dihydro-fluvastatin-tetranor-glucuronide beta-glucuronidase  extracellular, periplasmatic, no gene assigned.
- H2O + Lactulose => D-Fructose + D-Galactose in the periplasm. B-Galactosidase (Lactulose), Extracellular, periplasmatic, no gene assigned.
- Galantamine Glucuronide + H2O => D-glucuronate + Galantamine in the periplasm. Galantamine Glucuronide beta-glucuronidase  extracellular, periplasmatic, no gene assigned.
- Gemfibrozil 1-O-Beta-Glucuronide + H2O => D-glucuronate + Gemfibrozil + H+ in the periplasm. Gemfibrozil 1-O-Beta-Glucuronide beta-glucuronidase  extracellular, periplasmatic, no gene assigned.
- M3 Glucuronide + H2O => D-glucuronate + Gemfibrozil M3 (Benzoic Acid Metabolite) + H+ in the periplasm. M3 Glucuronide beta-glucuronidase  extracellular, periplasmatic, no gene assigned.
- M2 Glucuronide + H2O => D-glucuronate + Gemfibrozil M2 (Benzyl Alcohol Metabolite) + H+ in the periplasm. M2 Glucuronide beta-glucuronidase  extracellular, periplasmatic, no gene assigned.

Subsystem: Drug metabolism